Valine, leucine and isoleucine degradation - Candidatus Moranella endobia PCVAL
KEGG pathway meo00280
Organism: Candidatus Moranella endobia PCVAL (Prokaryotes > Bacteria > Enterobacteria > Moranella)
The steps and any description are KEGG's general ones. This genome's genes are matched to them by orthology.
Only part of this genome's gene assignments is listed here.
Class: Metabolism > Amino acid metabolism

Reactions
Enzyme N6-(dihydrolipoyl)lysine => Enzyme N6-(lipoyl)lysine. Enzyme N6-(dihydrolipoyl)lysine + NAD+ <=> Enzyme N6-(lipoyl)lysine + NADH + H+ (R07618, EC 1.8.1.4). Catalysed by dihydrolipoyl dehydrogenase: lpdA (MPC_025).
